Aromatic Compound degradation in an organism or community that the file does not name
Subsystem of NL_bin_23_pep (JianfengLiu1/Biohydrogen_GEMs_iMeta), a genome-scale metabolic model of an organism or community that the file does not name. It holds 5 reactions.
The model file names no subsystems; reactions are grouped by the subsystem or pathway that their identifiers have in BiGG, VMH, KEGG or MetaCyc, so a group may be only a fragment of its pathway.

1. Benzoylsuccinyl-CoA thiolase (BSCT)
   CoA + 4 H+ + O-Succinylbenzoyl-CoA <-> Benzoyl-CoA + Succinyl-CoA  (cytosol)

2. Succinyl:benzoate CoA transferase (SUCBZT1)
   Benzoate + 4 H+ + Succinyl-CoA <-> Benzoyl-CoA + Succinate  (cytosol)

3. Succinyl:4-hydroxybenzoate CoA transferase (SUCBZT2)
   4-Hydroxybenzoate + Succinyl-CoA <-> 4 hydroxybenoyl CoA + Succinate  (cytosol)

4. 4-hydroxybenzoylCoA reducatse (4HBZR)
   4 hydroxybenoyl CoA + Ferredoxin (reduced form 4:2) + 6 H+ -> Ferredoxin (oxidized form 4:2) + Benzoyl-CoA + H2O  (cytosol)

5. 4-hydroxybenzaldehyde dehydrogenase (VNDH_2), EC 1.2.1.28, 1.2.1.64
   4-Hydroxybenzaldehyde + H2O + NAD+ -> 4-Hydroxybenzoate + 2 H+ + NADH  (cytosol)